Pentose and glucuronate interconversions in Escherichia coli P0304777 14
Subsystem of AGORA2 Escherichia coli P0304777 14, a genome-scale metabolic model of Escherichia coli P0304777 14, version 2.01. It holds 16 reactions and 15 genes.

- D-ribulose 5-phosphate(2-) <-> D-Arabinose 5-phosphate in the cytosol. arabinose-5-phosphate isomerase (EC 5.3.1.13), encoded by ECP030477714_RS19060.
- D-Altronate -> 2-Dehydro-3-deoxy-D-gluconate + H2O in the cytosol. altronate hydrolase (EC 4.2.1.7), encoded by ECP030477714_RS18490.
- 2-Dehydro-3-deoxy-D-gluconate + ATP -> 2-Dehydro-3-deoxy-D-gluconate 6-phosphate + ADP + H+ in the cytosol. 2-dehydro-3-deoxygluconokinase (EC 2.7.1.178, 2.7.1.45), encoded by ECP030477714_RS20600.
- L-arabinose <-> L-Ribulose in the cytosol. L-arabinose isomerase (EC 5.3.1.4), encoded by ECP030477714_RS01805.
- D-glucuronate <-> D-Fructuronate in the cytosol. glucuronate isomerase (D-glucuronate) (EC 5.3.1.12), encoded by ECP030477714_RS18495.
- D-Mannonate + NAD+ <-> D-Fructuronate + H+ + NADH in the cytosol. Mannonate oxidoreductase (EC 1.1.1.57), encoded by ECP030477714_RS25225 or ECP030477714_RS09640.
- D-Galacturonate <-> D-Tagaturonate in the cytosol. glucuronate isomerase (D-galacturonate) (EC 5.3.1.12), encoded by ECP030477714_RS18495.
- D-Altronate + NAD+ <-> H+ + NADH + D-Tagaturonate in the cytosol. tagaturonate reductase (EC 1.1.1.58), encoded by ECP030477714_RS09495.
- 3-keto-L-gulonate-6-phosphate + H+ -> CO2 + L-Xylulose 5-phosphate in the cytosol. 3-keto-L-gulonate 6-phosphate decarboxylase (EC 4.1.1.85), encoded by ECP030477714_RS24365.
- L-Ribulose 5-phosphate <-> L-Xylulose 5-phosphate in the cytosol. L-ribulose-5-phosphate 3-epimerase (EC 5.1.3.22, 5.-.-.-), encoded by 1116175.3.3900_38.peg.
- D-Mannonate -> 2-Dehydro-3-deoxy-D-gluconate + H2O in the cytosol. D-mannonate hydrolyase (EC 4.2.1.8), encoded by ECP030477714_RS25220.
- L-Ribulose 5-phosphate <-> D-xylulose 5-phosphate(2-) in the cytosol. L-ribulose-phosphate 4-epimerase (EC 5.1.3.4), encoded by ECP030477714_RS01800.
- ATP + L-xylulose <-> ADP + H+ + L-Xylulose 1-phosphate in the cytosol. Rhamnulokinase (EC 2.7.1.5), encoded by ECP030477714_RS21035.
- aldehydo-D-xylose <-> D-xylulose in the cytosol. xylose isomerase (EC 5.3.1.5), encoded by ECP030477714_RS20815.
- 3-dehydro-L-gulonate + NADP+ <-> (4R,5S)-4,5,6-trihydroxy-2,3-dioxohexanoate + H+ + NADPH in the cytosol. 3-Dehydro-L-gulonate:NAD+ 2-oxidoreductase (EC 1.1.1.130), encoded by ECP030477714_RS20870.
- (4R,5S)-4,5,6-trihydroxy-2,3-dioxohexanoate + H+ + NADH -> 3-dehydro-L-gulonate + NAD+ in the cytosol. 2,3 dioxo-L-gulonate reductase (EC 1.1.1.-), encoded by ECP030477714_RS20870.

Genes: ECP030477714_RS20870, ECP030477714_RS19060, ECP030477714_RS18490, ECP030477714_RS01805, ECP030477714_RS20600, ECP030477714_RS18495, ECP030477714_RS24365, ECP030477714_RS25225, ECP030477714_RS09640, ECP030477714_RS25220, 1116175.3.3900_38.peg, ECP030477714_RS01800, ECP030477714_RS21035, ECP030477714_RS09495, ECP030477714_RS20815